De Novo Triacylglycerol Biosynthesis TG(18:0/20:3(5Z,8Z,11Z)/22:4(7Z,10Z,13Z,16Z)) (SMP0066000, PW067010)

Organism: Mus musculus
Category: Metabolic

Summary
A triglyceride (TG, triacylglycerol, TAG, or triacylglyceride) is an ester derived from glycerol and three fatty acids. Triglycerides are the main constituents of body fat in humans and other animals, as well as vegetable fat. They are also present in the blood to enable the bidirectional transference of adipose fat and blood glucose from the liver, and are a major component of human skin oils (Wikipedia). De novo biosynthesis of triglycerides is also known as the phosphatidic acid pathway, and it is mainly associated with the liver and adipose tissue. All membrane-localized enzymes are coloured dark green in the image. First, dihydroxyacetone phosphate (or glycerone phosphate) from glycolysis is used by the cytosolic enzyme glycerol-3-phosphate dehydrogenase [NAD(+)] to synthesize sn-glycerol 3-phosphate. Second, the mitochondrial outer membrane enzyme glycerol-3-phosphate acyltransferase esterifies an acyl-group to the sn-1 position of sn-glycerol 3-phosphate to form 1-acyl-sn-glycerol 3-phosphate (lysophosphatidic acid or LPA). The next three steps are localized to the endoplasmic reticulum membrane. The enzyme 1-acyl-sn-glycerol-3-phosphate acyltransferase converts LPA into phosphatidic acid (1,2-diacyl-sn-glycerol 3-phosphate) by esterifying an acyl-group to the sn-2 position of the glycerol backbone. Next, magnesium-dependent phosphatidate phosphatase catalyzes the conversion of phosphatidic acid into diacylglycerol. Last, the enzyme diacylglycerol O-acyltransferase synthesizes triacylglycerol from diacylglycerol and a fatty acyl-CoA.

Proteins
Diacylglycerol O-acyltransferase 1 (Dgat1, Q9Z2A7); Glycerol-3-phosphate acyltransferase 1, mitochondrial (Gpam, Q61586); Phosphatidate phosphatase LPIN1 (Lpin1, Q91ZP3); 1-acyl-sn-glycerol-3-phosphate acyltransferase beta (Agpat2, Q8K3K7); Glycerol-3-phosphate dehydrogenase [NAD(+)], cytoplasmic (Gpd1, P13707)

Metabolites
Adrenoyl-CoA; Coenzyme A; DG(18:0/20:3(5Z,8Z,11Z)/0:0); Dihydroxyacetone phosphate; Glycerol 3-phosphate; Hydrogen Ion; LPA(18:0/0:0); Meadoyl-CoA; NAD; NADH; PA(18:0/20:3(5Z,8Z,11Z)); Phosphate; Stearoyl-CoA; TG(18:0/20:3(5Z,8Z,11Z)/22:4(7Z,10Z,13Z,16Z)); Water

Reactions
1. NADH + Dihydroxyacetone phosphate + Hydrogen Ion => NAD + Glycerol 3-phosphate; catalyst: Glycerol-3-phosphate dehydrogenase [NAD(+)], cytoplasmic (Gpd1)
2. Stearoyl-CoA + Glycerol 3-phosphate => Coenzyme A + LPA(18:0/0:0); catalyst: Glycerol-3-phosphate acyltransferase 1, mitochondrial (Gpam)
3. Transport: LPA(18:0/0:0) [Mitochondrial Outer Membrane] => LPA(18:0/0:0) [Endoplasmic Reticulum Membrane]
4. LPA(18:0/0:0) + Meadoyl-CoA => Coenzyme A + PA(18:0/20:3(5Z,8Z,11Z)); catalyst: 1-acyl-sn-glycerol-3-phosphate acyltransferase beta (Agpat2)
5. Water + PA(18:0/20:3(5Z,8Z,11Z)) => DG(18:0/20:3(5Z,8Z,11Z)/0:0) + Phosphate; catalyst: Phosphatidate phosphatase LPIN1 (Lpin1)
6. DG(18:0/20:3(5Z,8Z,11Z)/0:0) + Adrenoyl-CoA => Coenzyme A + TG(18:0/20:3(5Z,8Z,11Z)/22:4(7Z,10Z,13Z,16Z)); catalyst: Diacylglycerol O-acyltransferase 1 (Dgat1)

Linked pathways
Glycolysis via Dihydroxyacetone phosphate